Others in Shigella flexneri CDC 796 83
Subsystem of AGORA2 Shigella flexneri CDC 796 83, a genome-scale metabolic model of Shigella flexneri CDC 796 83, version 2.01. It holds 3 reactions and 3 genes.

1. 2,3-dihydroxybenzoate adenylate synthase (DHBS), EC 2.7.7.58
   2,3-Dihydroxybenzoate + ATP + proton -> (2,3-Dihydroxybenzoyl)adenylate + Diphosphate  (cytosol)
   Genes: SGF_RS00750

2. NADPH protein-disulfide oxidoreductase (PRODTHLOX)
   Nicotinamide adenine dinucleotide phosphate + Protein dithiol <-> proton + Nicotinamide adenine dinucleotide phosphate - reduced + Protein disulfide  (cytosol)
   Genes: SGF_RS19940

3. Peptide-methionine thioredoxin-disulfide S-oxidoreductase (TRDOXOX)
   Water + Peptide-L-methionine + Oxidized thioredoxin <-> Peptide-L-methionine (R)-S-oxide + Reduced thioredoxin  (cytosol)
   Genes: SGF_RS05045